De Novo Triacylglycerol Biosynthesis TG(14:0/15:0/15:0) (SMP0016222, PW017097)

Organism: Homo sapiens
Category: Metabolic

Description:
A triglyceride (TG, triacylglycerol, TAG, or triacylglyceride) is an ester derived from glycerol and three fatty acids. Triglycerides are the main constituents of body fat in humans and other animals, as well as vegetable fat. They are also present in the blood to enable the bidirectional transference of adipose fat and blood glucose from the liver, and are a major component of human skin oils. (Wikipedia) De novo biosynthesis of triglycerides is also known as the phosphatidic acid pathway, and it is mainly associated with the liver and adipose tissue. All membrane-localized enzymes are coloured dark green in the image. First, dihydroxyacetone phosphate (or glycerone phosphate) from glycolysis is used by the cytosolic enzyme glycerol-3-phosphate dehydrogenase [NAD(+)] to synthesize sn-glycerol 3-phosphate. Second, the mitochondrial outer membrane enzyme glycerol-3-phosphate acyltransferase esterifies an acyl-group to the sn-1 position of sn-glycerol 3-phosphate to form 1-acyl-sn-glycerol 3-phosphate (lysophosphatidic acid or LPA). The next three steps are localized to the endoplasmic reticulum membrane. The enzyme 1-acyl-sn-glycerol-3-phosphate acyltransferase converts LPA into phosphatidic acid (1,2-diacyl-sn-glycerol 3-phosphate) by esterifying an acyl-group to the sn-2 position of the glycerol backbone. Next, magnesium-dependent phosphatidate phosphatase catalyzes the conversion of phosphatidic acid into diacylglycerol. Last, the enzyme diacylglycerol O-acyltransferase synthesizes triacylglycerol from diacylglycerol and a fatty acyl-CoA.

Steps:
1. NADH + Dihydroxyacetone phosphate + Hydrogen Ion => NAD + Glycerol 3-phosphate; catalyst: Glycerol-3-phosphate dehydrogenase [NAD(+)], cytoplasmic (GPD1)
2. Tetradecanoyl-CoA + Glycerol 3-phosphate => Coenzyme A + LPA(14:0/0:0); catalyst: Glycerol-3-phosphate acyltransferase 1, mitochondrial (GPAM)
3. Pentadecanoyl-CoA + LPA(14:0/0:0) => Coenzyme A + PA(14:0/15:0); catalyst: 1-acyl-sn-glycerol-3-phosphate acyltransferase alpha (AGPAT1)
4. Water + PA(14:0/15:0) => DG(14:0/15:0/0:0) + Phosphate; catalyst: Phosphatidate phosphatase LPIN1 (LPIN1)
5. Pentadecanoyl-CoA + DG(14:0/15:0/0:0) => Coenzyme A + TG(14:0/15:0/15:0); catalyst: Diacylglycerol O-acyltransferase 1 (DGAT1)

Linked pathways:
Glycolysis via Dihydroxyacetone phosphate

Proteins:
Glycerol-3-phosphate acyltransferase 1, mitochondrial (GPAM, Q9HCL2); Glycerol-3-phosphate dehydrogenase [NAD(+)], cytoplasmic (GPD1, P21695); 1-acyl-sn-glycerol-3-phosphate acyltransferase alpha (AGPAT1, Q99943); Diacylglycerol O-acyltransferase 1 (DGAT1, O75907); Phosphatidate phosphatase LPIN1 (LPIN1, Q14693)

Metabolites:
Coenzyme A; DG(14:0/15:0/0:0); Dihydroxyacetone phosphate; Glycerol 3-phosphate; Hydrogen Ion; LPA(14:0/0:0); NAD; NADH; PA(14:0/15:0); Pentadecanoyl-CoA; Phosphate; TG(14:0/15:0/15:0); Tetradecanoyl-CoA; Water

References:
PMID 18238778, PMID 21873652, PMID 16214399, PMID 8944226, PMID 24549054, PMID 7772607, PMID 14702039, PMID 17974005